Toluene degradation in Haemophilus influenzae F3047
Subsystem of Path2Models BMID000000141952, a genome-scale metabolic model of Haemophilus influenzae F3047. It holds 1 reaction and 1 gene.
The model assigns no subsystems; reactions are grouped by the KEGG pathway of their KEGG reaction, so a group may be only a fragment of its pathway. Arrows are two-way because the pipeline did not curate directions.

1. Toluene,NADPH:oxogen oxidoreductase (3-hydroxylating), EC 1.14.13.-
   H2O + 3-phenylphenol + NADP(+) <=> H(+) + dioxygen + NADPH + toluene  (intracellular)
   Genes: HICON_10280
   KEGG R03562